Vancomycin resistance - Rhizobium leguminosarum bv. trifolii WSM2304
KEGG pathway rlt01502
Organism: Rhizobium leguminosarum bv. trifolii WSM2304 (Prokaryotes > Bacteria > Alphaproteobacteria > Rhizobium)
The steps and any description are KEGG's general ones. This genome's genes are matched to them by orthology.
Only part of this genome's gene assignments is listed here.
Class: Human Diseases > Drug resistance: antimicrobial

Vancomycin (VCM) is a glycopeptide antibiotic agent that inhibits the synthesis of peptidolgycan in the production of bacterial cell walls. It is active in most Gram-positive bacteria and acts by binding to the D-Ala-D-Ala C-terminus of pentapeptide, thus blocking the addition of subunits to the peptidoglycan backbone. The resistance to VCM was first described among enterococci in the late 1980s in Europe. Subsequently, vancomycin-resistant enteococci (VRE) have been observed in many countries. The genes encoding resistance are carried on plasmids that can tranfer themselves from cell to cell and on tranponsons that can jump from plamids to the chromosome. Up to now, at least six resistance operon types are characterized, namely VanA, VanB, VanC, VanD, VanE and VanG. The VanA and VanB operons are detected on plasmids or in the chromosome, whereas the rest are found in the chromosome. In addition, Streptomyces, which is non-pathogenic, non-glycopeptide-producing actinomycete, also shows high-level resistance to VCM. In Streptomyces, novel genes (vanK and vanJ) are characterized with no counterparts found in the resistance clusters of pathogenic bacteria. The expression of vancomycin resistance pathway is induced by the VanS-VanR two component system, and D-Ala-D-Lac or D-Ala-D-Ser dipsipeptides are formed in place of D-Ala-D-Ala dipeptide. Thus, VCM cannot bind to pentadepsipeptide[D-Lac] or pentadepsipeptide[D-Ser]. The D-Ala-D-Lac variation shows high levels of resistance to VCM, especially in VanA type, wheras the D-Ala-D-Ser variation shows low levels of resistance. The modified pepidoglycan can interact with cross-linking enzymes (PBPs), thus cell wall is successfully formed.

Genes:
* Rleg2_2597: phospho-N-acetylmuramoyl-pentapeptide-transferase [K01000; EC 2.7.8.13]
* Rleg2_1046: alanine racemase [K01775; EC 5.1.1.1]
* Rleg2_4830: alanine racemase [K01775; EC 5.1.1.1]
* Rleg2_2101: D-alanine/D-alanine ligase [K01921; EC 6.3.2.4]
* Rleg2_2589: D-alanine/D-alanine ligase [K01921; EC 6.3.2.4]
* Rleg2_2598: UDP-N-acetylmuramoylalanyl-D-glutamyl-2,6-diaminopimelate/D-alanyl-D-alanyl ligase [K01929; EC 6.3.2.10]
* Rleg2_2594: UDP-N-acetylglucosamine--N-acetylmuramyl-(pentapeptide) pyrophosphoryl-undecaprenol N-acetylglucosamine transferase [K02563; EC 2.4.1.227]
